One subsystem of filtered-Reactions.tbl (DriesClose/Validation-PaRMMoSaHN), a genome-scale metabolic model of an organism or community that the file does not name: 8 reactions and 2 genes.

1. 4-Hydroxybenzaldehyde:NADP+ oxidoreductase, EC 1.2.1.7
   H2O + NADP + p-Hydroxybenzaldehyde <=> 2 H+ + NADPH + 4-Hydroxybenzoate  (cytosol)
   Genes: OCPOBL_10960

2. benzaldehyde:NADP+ oxidoreductase, EC 1.2.1.7
   H2O + NADP + Benzaldehyde <=> 2 H+ + NADPH + Benzoate  (cytosol)
   Genes: OCPOBL_10960

3. p-Methylbenzaldehyde:NADP+ oxidoreductase, EC 1.2.1.7
   H2O + NADP + p-Tolualdehyde <=> 2 H+ + NADPH + Toluate  (cytosol)
   Genes: OCPOBL_10960 or OCPOBL_13455

4. Benzaldehyde dehydrogenase, EC 1.2.1.7
   H2O + NAD + p-Tolualdehyde <=> 2 H+ + NADH + Toluate  (cytosol)
   Genes: OCPOBL_10960

5. rxn03934, EC 1.2.1.7
   H2O + NADP + o-Tolualdehyde <=> 2 H+ + NADPH + o-Toluate  (cytosol)
   Genes: OCPOBL_10960 or OCPOBL_13455

6. rxn03935, EC 1.2.1.7
   H2O + NADP + m-Tolualdehyde <=> 2 H+ + NADPH + m-toluate  (cytosol)
   Genes: OCPOBL_10960 or OCPOBL_13455

7. Benzaldehyde dehydrogenase, EC 1.2.1.7
   H2O + NAD + m-Tolualdehyde <=> 2 H+ + NADH + m-toluate  (cytosol)
   Genes: OCPOBL_10960

8. 3-hydroxybenzaldehyde:NADP+ oxidoreductase, EC 1.2.1.7
   H2O + NADP + 3-Hydroxybenzaldehyde <=> 2 H+ + NADPH + 3-Hydroxybenzoate  (cytosol)
   Genes: OCPOBL_10960

Subsystem: m-cresol degradation